774.13 (emmamglass/Bacterial_Pathogens_GENRE_Database): Alanine, aspartate and glutamate metabolism
Organism: Bartonella bacilliformis
11 reactions and 12 genes.
The model file names no subsystems; reactions are grouped by the subsystem or pathway that their identifiers have in BiGG, VMH, KEGG or MetaCyc, so a group may be only a fragment of its pathway.
Gene identifiers with a prefix, such as hgn:E6W36_08880, appear to be sequence matches in KEGG and can belong to other species.

reaction | equation | compartment | EC | gene rule | PMID
rxn24177_c: 2-Oxosuccinamate amidohydrolase | 2-Oxosuccinamate + H2O <-> NH3 + Oxaloacetate | cytosol | 3.5.1.-, 3.5.1.3 | hgn:E6W36_08880 | -
rxn30355_c: 2-oxoglutarate-glutamate aminotransferase | 2-Oxoglutarate + L-Aspartate <-> L-Glutamate + Oxaloacetate | cytosol | 2.6.1.1 | bbk:BARBAKC583_0979 | -
rxn19836_c: Glutamate-Ammonia Ligase | ATP + NH3 + L-Glutamate -> ADP + Phosphate + L-Glutamine + H+ | cytosol | 6.3.1.2 | bbk:BARBAKC583_0733 or bbk:BARBAKC583_0295 | -
rxn30680_c: GLUN | H2O + L-Glutamine -> NH3 + L-Glutamate | cytosol | 3.5.1.2, 3.5.1.38, 6.3.5.4 | bbk:BARBAKC583_0975 or bbk:BARBAKC583_0972 or haxi:HAALTHF_04080n | -
rxn19827_c: L-Glutamate:NAD+ oxidoreductase (deaminating) | H2O + NAD + L-Glutamate <-> NADH + NH3 + 2-Oxoglutarate + H+ | cytosol | 1.4.1.2, 1.4.1.3, 1.4.1.4 | bbk:BARBAKC583_0066 | -
rxn31885_c: 2-Oxoglutaramate amidohydrolase | 2-Oxoglutaramate + H2O <-> NH3 + 2-Oxoglutarate | cytosol | 3.5.1.-, 3.5.1.111, 3.5.1.3 | hgn:E6W36_08880 | -
rxn32371_c: Glucosamine--Fructose-6-Phosphate Aminotransferase (Isomerizing) | D-fructose-6-phosphate + L-Glutamine <-> L-Glutamate + D-Glucosamine phosphate | cytosol | 2.6.1.16 | bbk:BARBAKC583_0755 | -
rxn00504_c: (S)-1-Pyrroline-5-Carboxylate:Nadp+ Oxidoreductase | 2 H2O + NADP + 1-Pyrroline-5-carboxylate <-> NADPH + L-Glutamate + H+ | cytosol | 1.5.1.12 | - | -
rxn30618_c: ASNN | L-Asparagine + H2O -> NH3 + L-Aspartate | cytosol | 3.5.1.1, 3.5.1.38 | bbk:BARBAKC583_1262 | -
rxn27717_c: ARGSS | ATP + L-Aspartate + Citrulline -> PPi + AMP + 2 H+ + L-Argininosuccinate | cytosol | 6.3.4.5 | bbk:BARBAKC583_1361 | -
rxn27716_c: 2-(Nomega-L-arginino)succinate arginine-lyase (fumarate-forming) | L-Argininosuccinate <-> L-Arginine + Fumarate | cytosol | 4.3.2.1 | bbk:BARBAKC583_0054 | -

Genes: bbk:BARBAKC583_0733, bbk:BARBAKC583_0295, bbk:BARBAKC583_0975, bbk:BARBAKC583_0972, haxi:HAALTHF_04080n, hgn:E6W36_08880, bbk:BARBAKC583_0066, bbk:BARBAKC583_0755, bbk:BARBAKC583_0054, bbk:BARBAKC583_0979, bbk:BARBAKC583_1262, bbk:BARBAKC583_1361